One subsystem of SRR9219822.asm1 (Gibbons-Lab/2021_microbiome_course_data), a genome-scale metabolic model of an organism or community that the file does not name: 4 reactions and 6 genes.
The model file names no subsystems; reactions are grouped by the subsystem or pathway that their identifiers have in BiGG, VMH, KEGG or MetaCyc, so a group may be only a fragment of its pathway.

1. Selenate adenylyltransferase, EC 2.7.7.4
   ATP + H+ + Selenate → Adenylylselenate + Diphosphate  (cytosol)
   Genes: k141_81_96 or (k141_81_97 and k141_81_98)
   MetaNetX MNXR104310

2. Adenylyl-selenate kinase, EC 2.7.1.25
   Adenylylselenate + ATP → 3'-Phosphoadenylylselenate + ADP + H+  (cytosol)
   Genes: k141_81_96 or (k141_81_97 and k141_81_98)
   MetaNetX MNXR95491

3. O3-Acetyl-L-serine acetate-lyase (adding hydrogen sulfide), cytosol, EC 2.5.1.47
   O-Acetyl-L-serine + Selenide → Acetate + Selenocysteine  (cytosol)
   Genes: k141_315_12 or k141_315_18
   KEGG R03601; MetaNetX MNXR95414

4. Selenocysteine lyase (nadph)
   NADPH + Selenocysteine → L-Alanine + NADP+ + Selenide  (cytosol)
   Genes: k141_239_16
   MetaNetX MNXR104313

Genes: k141_315_12, k141_315_18, k141_81_96, k141_81_97, k141_81_98, k141_239_16

Subsystem: Selenoamino acid metabolism